EMBL GEMs Pseudomonas putida KT2440: Transport
Organism: Pseudomonas putida KT2440
76 reactions and 81 genes.
The model file names no subsystems; reactions are grouped by the subsystem or pathway that their identifiers have in BiGG, VMH, KEGG or MetaCyc, so a group may be only a fragment of its pathway.

1. 2 Phosphoglycolate transport inout via proton symport (2PGLYCt6)
   H+ [extracellular space] + 2-Phosphoglycolate [extracellular space] ⇌ 2-Phosphoglycolate [cytosol] + H+ [cytosol]

2. Adenosine transport in via proton symport (ADNt2)
   Adenosine [extracellular space] + H+ [extracellular space] → Adenosine [cytosol] + H+ [cytosol]
   Genes: NP_745777.1

3. L-arabinose transport via proton symport (ARBt2r)
   L-Arabinose [extracellular space] + H+ [extracellular space] ⇌ L-Arabinose [cytosol] + H+ [cytosol]

4. L aspartate reversible transport via proton symport (ASPt2r)
   L-Aspartate [extracellular space] + H+ [extracellular space] ⇌ L-Aspartate [cytosol] + H+ [cytosol]
   Genes: NP_742307.1

5. Beta Alanine transport in via proton symport (BALAt2r)
   Beta-Alanine [extracellular space] + H+ [extracellular space] → Beta-Alanine [cytosol] + H+ [cytosol]
   Genes: NP_746521.1

6. Cadmium transport out via ABC system (CD2abc1), EC 3.6.3.46
   ATP [cytosol] + Cadmium [cytosol] + H2O [cytosol] → ADP [cytosol] + H+ [cytosol] + Phosphate [cytosol] + Cadmium [extracellular space]
   Genes: NP_742211.1

7. Cadminum transport out via antiport (CD2t4)
   Cadmium [cytosol] + H+ [extracellular space] + Potassium [extracellular space] → H+ [cytosol] + Potassium [cytosol] + Cadmium [extracellular space]
   Genes: NP_742196.1

8. Cobalt (Co+2) transport via diffusion (extracellular to cytoplasm) (COBALTt5)
   Co2+ [cytosol] ⇌ Co2+ [extracellular space]
   Genes: NP_743998.1

9. Cytosine transport in via proton symport (CSNt2)
   Cytosine [extracellular space] + H+ [extracellular space] → Cytosine [cytosol] + H+ [cytosol]
   Genes: NP_742870.1 or NP_745777.1 or NP_747024.1

10. Copper export via ATPase (Cut1), EC 3.6.3.4
   ATP [cytosol] + Cu2+ [cytosol] + H2O [cytosol] → ADP [cytosol] + H+ [cytosol] + Phosphate [cytosol] + Cu2+ [extracellular space]
   Genes: NP_742749.1

11. D-alanine transport via proton symport (DALAt2r)
   D-Alanine [extracellular space] + H+ [extracellular space] ⇌ D-Alanine [cytosol] + H+ [cytosol]
   Genes: NP_742661.1 or NP_746945.1

12. Dodecanoate transport via proton symport (DDCAt2pp)
   Dodecanoate (n-C12:0) [periplasm] + H+ [periplasm] → Dodecanoate (n-C12:0) [cytosol] + H+ [cytosol]
   Genes: NP_745280.1

13. D-serine transport via proton symport (DSERt2)
   H+ [extracellular space] + D-Serine [extracellular space] ⇌ H+ [cytosol] + D-Serine [cytosol]
   Genes: NP_746945.1

14. Ethanolamine transport inout via proton symport (ETHAt6)
   Ethanolamine [extracellular space] + H+ [extracellular space] → Ethanolamine [cytosol] + H+ [cytosol]
   Genes: NP_742707.1

15. Iron (II) transport via ABC system (FE2abc)
   ATP [cytosol] + H2O [cytosol] + Fe2+ [extracellular space] → ADP [cytosol] + Fe2+ [cytosol] + H+ [cytosol] + Phosphate [cytosol]
   Genes: NP_743592.1 or (NP_744739.2 and NP_744740.1) or (NP_743239.1 and NP_746985.1 and NP_746986.1)

16. Iron (III) transport via ABC system (FE3abc), EC 3.6.3.30
   ATP [cytosol] + H2O [cytosol] + Fe3+ [extracellular space] → ADP [cytosol] + Fe3+ [cytosol] + H+ [cytosol] + Phosphate [cytosol]
   Genes: NP_744739.2 and NP_744740.1

17. Iron  III  dicitrate transport via ABC system (FEDCabc)
   ATP [cytosol] + H2O [cytosol] + 2 Citrate [extracellular space] + Fe3+ [extracellular space] → ADP [cytosol] + 2 Citrate [cytosol] + Fe3+ [cytosol] + H+ [cytosol] + Phosphate [cytosol]
   Genes: NP_746288.1

18. D-fructose transport via PEP:Pyr PTS (FRUpts)
   Phosphoenolpyruvate [cytosol] + D-Fructose [extracellular space] → D-Fructose 1-phosphate [cytosol] + Pyruvate [cytosol]
   Genes: NP_742954.1 and NP_742956.1

19. Fumarate reversible transport via symport (FUMt2r)
   Fumarate [extracellular space] + H+ [extracellular space] ⇌ Fumarate [cytosol] + H+ [cytosol]
   Genes: NP_744206.2

20. D-galactonate transport via proton symport, reversible (GALCTNt2r)
   D-Galactonate [extracellular space] + H+ [extracellular space] ⇌ D-Galactonate [cytosol] + H+ [cytosol]
   Genes: NP_743867.1 or NP_744190.1

21. Galactarate transport in via proton symport (GALCTRt2)
   H+ [extracellular space] + D Galactarate [extracellular space] → H+ [cytosol] + D Galactarate [cytosol]
   Genes: NP_745736.1

22. D-galacturonate transport via proton symport, reversible (GALURt2r)
   D-Galacturonate [extracellular space] + H+ [extracellular space] ⇌ D-Galacturonate [cytosol] + H+ [cytosol]
   Genes: NP_744748.2

23. D-gluconate transport via proton symport, reversible (GLCNt2r)
   D-Gluconate [extracellular space] + H+ [extracellular space] ⇌ D-Gluconate [cytosol] + H+ [cytosol]
   Genes: NP_742813.1

24. D-glucuronate transport via proton symport, reversible (GLCURt2r)
   D-Glucuronate [extracellular space] + H+ [extracellular space] ⇌ D-Glucuronate [cytosol] + H+ [cytosol]
   Genes: NP_744748.2

25. L-glutamine transport via ABC system (GLNabc), EC 3.6.3.21
   ATP [cytosol] + H2O [cytosol] + L-Glutamine [extracellular space] → ADP [cytosol] + L-Glutamine [cytosol] + H+ [cytosol] + Phosphate [cytosol]
   Genes: NP_746540.1 and NP_746857.1 and NP_747258.1

26. L-glutamate transport via ABC system (GLUabc), EC 3.6.3.21
   ATP [cytosol] + H2O [cytosol] + L-Glutamate [extracellular space] → ADP [cytosol] + L-Glutamate [cytosol] + H+ [cytosol] + Phosphate [cytosol]
   Genes: NP_746857.1 and NP_747124.1

27. L glutamate transport via proton symport  reversible (GLUt2r)
   L-Glutamate [extracellular space] + H+ [extracellular space] ⇌ L-Glutamate [cytosol] + H+ [cytosol]
   Genes: NP_742307.1

28. Na+/glutamate symport (GLUt4)
   L-Glutamate [extracellular space] + Sodium [extracellular space] → L-Glutamate [cytosol] + Sodium [cytosol]
   Genes: NP_747232.1

29. Glycine transport via ABC system (GLYabcpp)
   ATP [cytosol] + H2O [cytosol] + Glycine [periplasm] → ADP [cytosol] + Glycine [cytosol] + H+ [cytosol] + Phosphate [cytosol]
   Genes: NP_743457.1 and NP_743458.1 and NP_743459.1 and NP_743460.1

30. Glycine betaine transport via ABC system (GLYBabc)
   ATP [cytosol] + H2O [cytosol] + Glycine betaine [extracellular space] → ADP [cytosol] + Glycine betaine [cytosol] + H+ [cytosol] + Phosphate [cytosol]
   Genes: NP_743119.1 and NP_743897.1 and NP_745696.2

31. Glycine betaine transport via proton symport, reversible (GLYBt2r)
   Glycine betaine [extracellular space] + H+ [extracellular space] ⇌ Glycine betaine [cytosol] + H+ [cytosol]
   Genes: NP_745764.1 or NP_747475.1

32. Hexadecanoate transport via proton symport (HDCAt2pp)
   H+ [periplasm] + Hexadecanoate (n-C16:0) [periplasm] → H+ [cytosol] + Hexadecanoate (n-C16:0) [cytosol]
   Genes: NP_743846.1 or NP_744058.1

33. Hexanesulfonate transport via ABC system (HEXSabc)
   ATP [cytosol] + H2O [cytosol] + Hexanesulfonate [extracellular space] → ADP [cytosol] + H+ [cytosol] + Phosphate [cytosol] + Hexanesulfonate [cytosol]

34. Mercury transport (HGt)
   Hg2+ [extracellular space] ⇌ Hg2+ [cytosol]
   Genes: NP_742751.1

35. L histidine reversible transport via proton symport (HISt2r)
   H+ [extracellular space] + L-Histidine [extracellular space] ⇌ H+ [cytosol] + L-Histidine [cytosol]
   Genes: NP_742821.1 or NP_743088.1 or NP_745859.1

36. Ydroxyphenylacetate transport in via proton symporter (HPACt2r)
   H+ [extracellular space] + 4-Hydroxyphenylacetate [extracellular space] ⇌ H+ [cytosol] + 4-Hydroxyphenylacetate [cytosol]
   Genes: NP_745320.1

37. L isoleucine reversible transport via proton symport (ILEt2r)
   H+ [extracellular space] + L-Isoleucine [extracellular space] ⇌ H+ [cytosol] + L-Isoleucine [cytosol]
   Genes: NP_746301.1

38. Inosine transport in via proton symport (INSt2)
   H+ [extracellular space] + Inosine [extracellular space] → H+ [cytosol] + Inosine [cytosol]
   Genes: NP_745777.1

39. Inositol transport in via proton symport (INSTt2)
   H+ [extracellular space] + Myo-Inositol [extracellular space] ⇌ H+ [cytosol] + Myo-Inositol [cytosol]

40. Potassium ABC transporter (Kabc), EC 3.6.3.12
   ATP [cytosol] + H2O [cytosol] + Potassium [extracellular space] → ADP [cytosol] + H+ [cytosol] + Potassium [cytosol] + Phosphate [cytosol]
   Genes: NP_746277.1 and NP_746278.1 and YP_009237132.1

41. Potassium transport via uniport (facilitated diffusion) (Kt1)
   Potassium [extracellular space] → Potassium [cytosol]
   Genes: NP_746420.1

42. L leucine reversible transport via proton symport (LEUt2r)
   H+ [extracellular space] + L-Leucine [extracellular space] ⇌ H+ [cytosol] + L-Leucine [cytosol]
   Genes: NP_746301.1

43. L-leucine transport in via sodium symport (LEUt4rpp)
   L-Leucine [periplasm] + Sodium [periplasm] ⇌ L-Leucine [cytosol] + Sodium [cytosol]
   Genes: NP_746301.1

44. L LACt3 (L_LACt3)
   L-Lactate [cytosol] + H+ [extracellular space] → H+ [cytosol] + L-Lactate [extracellular space]
   Genes: NP_744540.2

45. L lysine transport out via proton antiport reversible (LYSt3r)
   L-Lysine [cytosol] + H+ [extracellular space] → H+ [cytosol] + L-Lysine [extracellular space]
   Genes: NP_745788.1

46. L malate reversible transport via proton symport (MALt2r)
   H+ [extracellular space] + L-Malate [extracellular space] ⇌ H+ [cytosol] + L-Malate [cytosol]
   Genes: NP_744206.2

47. Malate transport via diffusion (periplasm to cytosol) (MALtpp)
   H+ [periplasm] + L-Malate [periplasm] ⇌ H+ [cytosol] + L-Malate [cytosol]

48. MALTHPabc
   ATP [cytosol] + H2O [cytosol] + Maltoheptaose [extracellular space] → ADP [cytosol] + H+ [cytosol] + Maltoheptaose [cytosol] + Phosphate [cytosol]

49. L-methionine transport via ABC system (METabc)
   ATP [cytosol] + H2O [cytosol] + L-Methionine [extracellular space] → ADP [cytosol] + H+ [cytosol] + L-Methionine [cytosol] + Phosphate [cytosol]
   Genes: (NP_742282.1 and NP_742283.1 and NP_742284.1) or (NP_742282.1 and NP_742284.1 and NP_742387.1)

50. Magnesium transport in/out via permease (no H+) (MGt5)
   Magnesium [extracellular space] → Magnesium [cytosol]
   Genes: NP_743998.1 or NP_744235.1 or NP_746582.1

51. Sodium proton antiporter (H:NA is 2) (NAt3_2)
   Sodium [cytosol] + 2 H+ [extracellular space] → 2 H+ [cytosol] + Sodium [extracellular space]
   Genes: NP_745693.1 or NP_746088.1

52. Nickel transport via ABC system (NIabc), EC 3.6.3.24
   ATP [cytosol] + H2O [cytosol] + Nickel [extracellular space] → ADP [cytosol] + H+ [cytosol] + Nickel [cytosol] + Phosphate [cytosol]

53. Nitrate transport in via proton symport (NO3t2)
   H+ [extracellular space] + Nitrate [extracellular space] → H+ [cytosol] + Nitrate [cytosol]
   Genes: NP_744242.1

54. Octadecanoate transport via proton symport (OCDCAt2pp)
   H+ [periplasm] + Octadecanoate (n-C18:0) [periplasm] → H+ [cytosol] + Octadecanoate (n-C18:0) [cytosol]
   Genes: NP_744312.1

55. Octadecenoate transport via proton symport (OCDCEAt2pp)
   H+ [periplasm] + Octadecenoate (n-C18:1) [periplasm] → H+ [cytosol] + Octadecenoate (n-C18:1) [cytosol]
   Genes: NP_744312.1

56. L phenylalanine reversible transport via proton symport (PHEt2r)
   H+ [extracellular space] + L-Phenylalanine [extracellular space] ⇌ H+ [cytosol] + L-Phenylalanine [cytosol]
   Genes: NP_743088.1

57. Phosphate transport in/out via three Na+ symporter (PIt7)
   3 Sodium [extracellular space] + Phosphate [extracellular space] → 3 Sodium [cytosol] + Phosphate [cytosol]
   Genes: NP_742315.1

58. L-proline transport via ABC system (PROabc)
   ATP [cytosol] + H2O [cytosol] + L-Proline [extracellular space] → ADP [cytosol] + H+ [cytosol] + Phosphate [cytosol] + L-Proline [cytosol]
   Genes: NP_743119.1 and NP_743897.1 and NP_745696.2

59. Putrescine transport via ABC system (PTRCabc), EC 3.6.3.31
   ATP [cytosol] + H2O [cytosol] + Putrescine [extracellular space] → ADP [cytosol] + H+ [cytosol] + Phosphate [cytosol] + Putrescine [cytosol]
   Genes: NP_743640.1 and NP_743641.1 and NP_743642.1 and NP_743644.1

60. Agmatine/putrescine antiporter (periplasm) (AGMPTRCtpp)
   Putrescine [cytosol] + Agmatine [periplasm] ⇌ Agmatine [cytosol] + Putrescine [periplasm]
   Genes: NP_743088.1

61. QUINtex
   Quinate [extracellular space] ⇌ Quinate [periplasm]
   Genes: NP_745707.2

62. SKMt2
   H+ [extracellular space] + Shikimate [extracellular space] ⇌ H+ [cytosol] + Shikimate [cytosol]
   Genes: NP_743616.1

63. Sulfate transport in via proton symport (SO4t2)
   H+ [extracellular space] + Sulfate [extracellular space] → H+ [cytosol] + Sulfate [cytosol]
   Genes: NP_745123.1 or YP_009237129.1

64. Spermidine transport via ABC system (SPMDabc), EC 3.6.3.31
   ATP [cytosol] + H2O [cytosol] + Spermidine [extracellular space] → ADP [cytosol] + H+ [cytosol] + Phosphate [cytosol] + Spermidine [cytosol]
   Genes: NP_743640.1 and NP_743641.1 and NP_743642.1 and NP_743644.1

65. Sulfur diffusion (St)
   Sulfur [extracellular space] ⇌ Sulfur [cytosol]
   Genes: none (spontaneous)

66. Sulfate transport via ABC system (SULabc), EC 3.6.3.25
   ATP [cytosol] + H2O [cytosol] + Sulfate [extracellular space] → ADP [cytosol] + H+ [cytosol] + Phosphate [cytosol] + Sulfate [cytosol]
   Genes: NP_743566.1

67. Trehalose transport via PEP:Pyr PTS (TREpts), EC 2.7.1.69
   Phosphoenolpyruvate [cytosol] + Trehalose [extracellular space] → Pyruvate [cytosol] + Alpha,alpha'-Trehalose 6-phosphate [cytosol]

68. L tryptophan reversible transport via proton symport (TRPt2r)
   H+ [extracellular space] + L-Tryptophan [extracellular space] ⇌ H+ [cytosol] + L-Tryptophan [cytosol]
   Genes: NP_743088.1

69. Thiosulfate transport via ABC system (TSULabc), EC 3.6.3.25
   ATP [cytosol] + H2O [cytosol] + Thiosulfate [extracellular space] → ADP [cytosol] + H+ [cytosol] + Phosphate [cytosol] + Thiosulfate [cytosol]
   Genes: NP_743566.1

70. Tetradecanoate transport via proton symport (TTDCAt2pp)
   H+ [periplasm] + Tetradecanoate (n-C14:0) [periplasm] → H+ [cytosol] + Tetradecanoate (n-C14:0) [cytosol]
   Genes: NP_745280.1

71. L tyrosine reversible transport via proton symport (TYRt2r)
   H+ [extracellular space] + L-Tyrosine [extracellular space] ⇌ H+ [cytosol] + L-Tyrosine [cytosol]
   Genes: NP_743088.1

72. Uracil transport in via proton symport (URAt2)
   H+ [extracellular space] + Uracil [extracellular space] → H+ [cytosol] + Uracil [cytosol]
   Genes: NP_742906.1 or NP_746163.1 or NP_746425.1

73. Urate permease (URATEt_1)
   H+ [extracellular space] + Urate [extracellular space] ⇌ H+ [cytosol] + Urate [cytosol]
   Genes: NP_746406.1

74. L valine reversible transport via proton symport (VALt2r)
   H+ [extracellular space] + L-Valine [extracellular space] ⇌ H+ [cytosol] + L-Valine [cytosol]
   Genes: NP_746301.1

75. Xanthine transport in via proton symport (XANt2)
   H+ [extracellular space] + Xanthine [extracellular space] → H+ [cytosol] + Xanthine [cytosol]
   Genes: NP_746122.1 or NP_746406.1

76. Zinc transport out via antiport (ZN2t4)
   Zinc [cytosol] + H+ [extracellular space] + Potassium [extracellular space] → H+ [cytosol] + Potassium [cytosol] + Zinc [extracellular space]
   Genes: NP_742196.1